One subsystem of AGORA2 Escherichia coli Envira 10 1, a genome-scale metabolic model of Escherichia coli Envira 10 1, version 2.01: 35 reactions and 39 genes.

- 2-Aryl-2-methylmalonate + H+ <-> 2-Arylpropionate + CO2 in the cytosol. 2-Aryl-2-methylmalonate carboxy-lyase, encoded by ECENVIRA101_RS16305 or WP_001283499.1.
- Aldophosphamide + H+ + NADH <-> Alcophosphamide + NAD+ in the cytosol. alcophosphamide:NAD+ oxidoreductase, encoded by WP_000737335.1 or ECENVIRA101_RS23335 or ECENVIRA101_RS08910 or ECENVIRA101_RS26975 or ECENVIRA101_RS04635 or ECENVIRA101_RS03565 or WP_001355796.1.
- H2O + NAD+ + o-Formylbenzoic acid <-> 2 H+ + NADH + Phthalate in the cytosol. 2-carboxybenzaldehyde dehydrogenase, encoded by WP_001289162.1 or ECENVIRA101_RS22345 or WP_000799956.1.
- Cyclohexylamine + H2O + O2 -> Cyclohexanone + Hydrogen peroxide + Ammonium in the cytosol. Cyclohexylamine:oxygen oxidoreductase (deaminating), encoded by ECENVIRA101_RS17300 or WP_001094498.1.
- (1-Hydroxycyclohexan-1-yl)acetyl-CoA <-> Acetyl-CoA + Cyclohexanone + H+ in the cytosol. (1-Hydroxycyclohexan-1-yl)acetyl-CoA cyclohexanone-lyase, encoded by ECENVIRA101_RS04760 or WP_001013499.1.
- cis-3-Chloro-2-propene-1-ol + NAD+ <-> cis-3-Chloroallyl aldehyde + H+ + NADH in the cytosol. cis-3-Chloro-2-propene-1-ol:NAD+ oxidoreductase, encoded by WP_000737335.1 or ECENVIRA101_RS23335 or ECENVIRA101_RS08910 or ECENVIRA101_RS26975 or WP_001355796.1 or ECENVIRA101_RS04635 or ECENVIRA101_RS03565.
- Cephalosporin C + H2O <-> Acetate + Deacetylcephalosporin C + H+ in the cytosol. Cephalosporin-C acetylhdrolase, encoded by WP_001355828.1.
- 3,4-Dichloroaniline + Malonyl-CoA <-> N-(3,4-Dichlorophenyl)-malonamate + CoA in the cytosol. Malonyl-CoA:3,4-dichloroaniline N-malonyltransferase, encoded by WP_000187897.1 or ECENVIRA101_RS03490.
- Dichloromethane + H2O <-> 2 Hydrochloric Acid + formaldehyde in the cytosol. Dichloromethane chloride-lyase (chloride-hydrolysing), encoded by WP_000281680.1 or ECENVIRA101_RS24825 or ECENVIRA101_RS20470.
- formaldehyde + Mycothiol + NAD+ <-> H+ + NADH + S-Formylmycothiol in the cytosol. formaldehyde:NAD+ oxidoreductase (mycothiol-formylating), encoded by ECENVIRA101_RS22345 or WP_000799956.1 or WP_001289162.1.
- 5,6-Dihydro-5-fluorouracil + H2O <-> alpha-Fluoro-beta-ureidopropionic acid + H+ in the cytosol. 5,6-dihydro-5-fluorouracil amidohydrolase, encoded by ECENVIRA101_RS26390.
- 5-Deoxy-5-fluorocytidine + H2O + H+ <-> 5-Deoxy-5-fluorouridine + Ammonium in the cytosol. 5-deoxy-5-fluorocytidine aminohydrolase, encoded by ECENVIRA101_RS10375.
- H2O + N-Formimino-L-aspartate <-> N-Formyl-L-aspartate + Ammonium in the cytosol. N-Formimino-L-aspartate iminohydrolase, encoded by ECENVIRA101_RS10310.
- 5-Fluorodeoxyuridine + ATP <-> 5-Fluorodeoxyuridine monophosphate + ADP in the cytosol. ATP:5-fluorodeoxyuridine 5-phosphotransferase, encoded by WP_001173673.1.
- 5-Fluorouridine + ATP <-> 5-Fluorouridine monophosphate + ADP in the cytosol. ATP:5-fluorouridine 5-phosphotransferase, encoded by WP_000808376.1 or ECENVIRA101_RS18465.
- 5-Fluorouracil + H+ + 5-Phospho-alpha-D-ribose 1-diphosphate <-> 5-Fluorouridine monophosphate + Diphosphate in the cytosol. 5-fluorouridine monophosphate:diphosphate phospho-alpha-D-ribosyl-transferase, encoded by WP_000334220.1 or ECENVIRA101_RS15820.
- ATP + Guanidinoethyl methyl phosphate <-> ADP + H+ + N-Phosphoguanidinoethyl methyl phosphate in the cytosol. ATP:guanidinoethyyl-methyl-phosphate phosphotransferase, encoded by WP_000529576.1 or ECENVIRA101_RS16930.
- 4-Hydroxybenzoylformate + H+ <-> 4-Hydroxybenzaldehyde (iJN746) + CO2 in the cytosol. 4-Hydroxybenzoylformate carboxy-lyase, encoded by ECENVIRA101_RS13175.
- Chloral Hydrate + H+ + NADH -> Trichloroethanol + H2O + NAD+ in the cytosol. Trichloroethanol:NAD+ Oxidoreductase (EC 1.1.1.1), encoded by WP_001355796.1 or ECENVIRA101_RS03565 or ECENVIRA101_RS04635 or ECENVIRA101_RS26975 or ECENVIRA101_RS23335 or ECENVIRA101_RS08910 or WP_000737335.1.
- 2-Hydroxy-4-hydroxymethyl-benzaldehyde + H2O + NAD+ <-> 4-Hydroxymethylsalicylate + 2 H+ + NADH in the cytosol. 4-Hydroxymethylsalicylaldehyde: NAD+ Oxidoreductase, encoded by ECENVIRA101_RS22345 or WP_000799956.1 or WP_001289162.1.
- 1-Hydroxy-2-naphthaldehyde + H2O + NAD+ <-> 1-Hydroxy-2-naphthoate + 2 H+ + NADH in the cytosol. 1-Hydroxy-2-naphthaldehyde: NAD+ Oxidoreductase, encoded by WP_001289162.1 or WP_000799956.1 or ECENVIRA101_RS22345.
- 6-Oxo-2-hydroxycyclohexane-1-carboxyl-CoA + H2O <-> 3-Hydroxypimelyl-CoA + H+ in the cytosol. 2-hydroxy-6-oxocyclohexane-1-carbonyl-CoA hydrolase (decyclizing), encoded by ECENVIRA101_RS15060 or ECENVIRA101_RS04775.
- 4-Hydroxy-5-phenyltetrahydro-1,3-oxazin-2-one + NAD+ <-> 5-Phenyl-1,3-oxazinane-2,4-dione + H+ + NADH in the cytosol. 4-hydroxy-5-phenyltetrahydro-1,3-oxazin-2-one:NAD+ oxidoreductase, encoded by ECENVIRA101_RS08910 or ECENVIRA101_RS23335 or WP_000737335.1 or ECENVIRA101_RS03565 or ECENVIRA101_RS04635 or WP_001355796.1 or ECENVIRA101_RS26975.
- 3-Isopropylbut-3-enoyl-CoA + H2O <-> 3-Isopropylbut-3-enoic acid + CoA + 2 H+ in the cytosol. 3-Isopropylbut-3-enoyl-CoA thioesterase, encoded by ECENVIRA101_RS15060 or ECENVIRA101_RS04775.
- 2-Oxocyclohexane-1-carbonyl-CoA + H2O <-> 2 H+ + Pimeloyl-CoA in the cytosol. 2-Ketocyclohexane-1-carboxyl-CoA Hydrolase, encoded by ECENVIRA101_RS04775 or ECENVIRA101_RS15060.
- ATP + Deoxy-5-methylcytidylate <-> 5-Methyldeoxycytidine diphosphate + ADP in the cytosol. ATP:5-methyldeoxycytidine-5-phosphate phosphotransferase, encoded by WP_000224573.1.
- H2O + 2-Hydroxy-3-methylbenzaldehyde + NAD+ <-> 3-Methylsalicylate + 2 H+ + NADH in the cytosol. 3-Methylsalicylaldehyde: NAD+ Oxidoreductase, encoded by WP_001289162.1 or WP_000799956.1 or ECENVIRA101_RS22345.
- 1-Naphthaldehyde + H2O + NAD+ <-> alpha-Naphthoic acid + 2 H+ + NADH in the cytosol. 1-Naphthaldehyde: NAD+ Oxidoreductase, encoded by ECENVIRA101_RS22345 or WP_000799956.1 or WP_001289162.1.
- 2-Naphthaldehyde + H2O + NAD+ <-> beta-Naphthoic acid + 2 H+ + NADH in the cytosol. 2-Naphthaldehyde: NAD+ Oxidoreductase, encoded by WP_001289162.1 or ECENVIRA101_RS22345 or WP_000799956.1.
- H2O + Penicillin <-> H+ + Penicilloic acid in the cytosol. Penicillin hydrolase, encoded by ECENVIRA101_RS26390.
- H2O + Penicillin G -> Benzylpenicilloic acid + H+ in the cytosol. Penicillin G Hydrolase, encoded by ECENVIRA101_RS26390.
- 2-Phenyl-1,3-propanediol monocarbamate + NAD+ <-> 3-Carbamoyl-2-phenylpropionaldehyde + H+ + NADH in the cytosol. 2-phenyl-1,3-propanediol monocarbamate:NAD+ oxidoreductase, encoded by ECENVIRA101_RS26975 or ECENVIRA101_RS04635 or ECENVIRA101_RS03565 or WP_001355796.1 or WP_000737335.1 or ECENVIRA101_RS23335 or ECENVIRA101_RS08910.
- NAD+ + trans-3-Chloro-2-propene-1-ol <-> H+ + NADH + trans-3-Chloroallyl aldehyde in the cytosol. trans-3-Chloro-2-propene-1-ol:NAD+ oxidoreductase, encoded by ECENVIRA101_RS08910 or ECENVIRA101_RS23335 or WP_000737335.1 or WP_001355796.1 or ECENVIRA101_RS03565 or ECENVIRA101_RS04635 or ECENVIRA101_RS26975.
- 6-Thioinosine 5-monophosphate + H2O + NAD+ <-> 6-Thioxanthine 5-monophosphate + H+ + NADH in the cytosol. 6-thioinosine 5-monophosphate:NAD+ oxidoreductase, encoded by WP_001299507.1.
- ATP + Viomycin <-> ADP + H+ + O-Phosphoviomycin in the cytosol. ATP:viomycin O-phosphotransferase, encoded by ECENVIRA101_RS25825 or WP_000002907.1.

Genes: ECENVIRA101_RS16305, WP_001283499.1, WP_000737335.1, ECENVIRA101_RS23335, ECENVIRA101_RS08910, ECENVIRA101_RS26975, ECENVIRA101_RS04635, ECENVIRA101_RS03565, WP_001355796.1, WP_001289162.1, ECENVIRA101_RS22345, WP_000799956.1, ECENVIRA101_RS17300, WP_001094498.1, WP_001355828.1, WP_000187897.1, ECENVIRA101_RS03490, WP_000281680.1, ECENVIRA101_RS24825, ECENVIRA101_RS20470, ECENVIRA101_RS26390, ECENVIRA101_RS10375, ECENVIRA101_RS10310, WP_001173673.1, WP_000808376.1, ECENVIRA101_RS18465, WP_000334220.1, ECENVIRA101_RS15820, WP_000529576.1, ECENVIRA101_RS16930, ECENVIRA101_RS13175, ECENVIRA101_RS04760, WP_001013499.1, ECENVIRA101_RS15060, ECENVIRA101_RS04775, WP_000224573.1, WP_001299507.1, ECENVIRA101_RS25825, WP_000002907.1

Subsystem: Xenobiotics metabolism